Phenylalanine, tyrosine and tryptophan biosynthesis - Francisella philomiragia subsp. philomiragia ATCC 25015 O#319L
KEGG pathway fpt00400
Organism: Francisella philomiragia subsp. philomiragia ATCC 25015 O#319L (Prokaryotes > Bacteria > other Gammaproteobacteria > Francisella)
Derived from the reference map by orthology, which does not show that the pathway is active here.
Class: Metabolism > Amino acid metabolism

Shikimate pathway, phosphoenolpyruvate + erythrose-4P => chorismate (module M00022, complete in this genome)
1. Phosphoenolpyruvate + D-Erythrose 4-phosphate => 2-Dehydro-3-deoxy-D-arabino-heptonate 7-phosphate. Phosphoenolpyruvate + D-Erythrose 4-phosphate + H2O <=> 2-Dehydro-3-deoxy-D-arabino-heptonate 7-phosphate + Orthophosphate (R01826, EC 2.5.1.54). Catalysed by 3-deoxy-7-phosphoheptulonate synthase: BZ13_219.
2. 2-Dehydro-3-deoxy-D-arabino-heptonate 7-phosphate => 3-Dehydroquinate. 2-Dehydro-3-deoxy-D-arabino-heptonate 7-phosphate <=> 3-Dehydroquinate + Orthophosphate (R03083, EC 4.2.3.4). Catalysed by 3-dehydroquinate synthase: aroB (BZ13_102).
3. 3-Dehydroquinate <=> 3-Dehydroshikimate. 3-Dehydroquinate <=> 3-Dehydroshikimate + H2O (R03084, EC 4.2.1.10). Catalysed by 3-dehydroquinate dehydratase II: aroQ (BZ13_1796).
4. 3-Dehydroshikimate <=> Shikimate. Shikimate + NADP+ <=> 3-Dehydroshikimate + NADPH + H+ (R02413, EC 1.1.1.25). Catalysed by shikimate dehydrogenase: aroE (BZ13_1275).
5. Shikimate => Shikimate 3-phosphate. ATP + Shikimate <=> ADP + Shikimate 3-phosphate (R02412, EC 2.7.1.71). Catalysed by shikimate kinase: aroK (BZ13_101).
6. Shikimate 3-phosphate <=> 5-O-(1-Carboxyvinyl)-3-phosphoshikimate. Phosphoenolpyruvate + Shikimate 3-phosphate <=> Orthophosphate + 5-O-(1-Carboxyvinyl)-3-phosphoshikimate (R03460, EC 2.5.1.19). Catalysed by 3-phosphoshikimate 1-carboxyvinyltransferase: aroA (BZ13_466).
7. 5-O-(1-Carboxyvinyl)-3-phosphoshikimate => Chorismate. 5-O-(1-Carboxyvinyl)-3-phosphoshikimate <=> Chorismate + Orthophosphate (R01714, EC 4.2.3.5). Catalysed by chorismate synthase: aroC (BZ13_1619).

Tryptophan biosynthesis, chorismate => tryptophan (module M00023, complete in this genome)
1. Chorismate => Anthranilate. Chorismate + Ammonia <=> Anthranilate + Pyruvate + H2O (R00985, EC 4.1.3.27). Catalysed by anthranilate synthase component I: trpE (BZ13_1217); anthranilate synthase component II: BZ13_1216, BZ13_198. Alternatively: Chorismate + L-Glutamine <=> Anthranilate + Pyruvate + L-Glutamate (R00986, EC 4.1.3.27). Catalysed by anthranilate synthase component I: trpE; anthranilate synthase component II: BZ13_1216, BZ13_198.
2. Anthranilate <=> N-(5-Phospho-D-ribosyl)anthranilate. N-(5-Phospho-D-ribosyl)anthranilate + Diphosphate <=> Anthranilate + 5-Phospho-alpha-D-ribose 1-diphosphate (R01073, EC 2.4.2.18). Catalysed by anthranilate phosphoribosyltransferase: trpD (BZ13_1215).
3. N-(5-Phospho-D-ribosyl)anthranilate <=> 1-(2-Carboxyphenylamino)-1-deoxy-D-ribulose 5-phosphate (R03509, EC 5.3.1.24). Catalysed by indole-3-glycerol phosphate synthase / phosphoribosylanthranilate isomerase: BZ13_1210.
4. 1-(2-Carboxyphenylamino)-1-deoxy-D-ribulose 5-phosphate <=> Indoleglycerol phosphate. 1-(2-Carboxyphenylamino)-1-deoxy-D-ribulose 5-phosphate <=> Indoleglycerol phosphate + CO2 + H2O (R03508, EC 4.1.1.48). Catalysed by indole-3-glycerol phosphate synthase / phosphoribosylanthranilate isomerase: BZ13_1210.
5. Indoleglycerol phosphate <=> L-Tryptophan. L-Serine + Indoleglycerol phosphate <=> L-Tryptophan + D-Glyceraldehyde 3-phosphate + H2O (R02722, EC 4.2.1.20). Catalysed by tryptophan synthase alpha chain: trpA (BZ13_1171); tryptophan synthase beta chain: trpB (BZ13_1169).

Phenylalanine biosynthesis, chorismate => phenylpyruvate => phenylalanine (module M00024, partly present)
1. Chorismate <=> Prephenate (R01715, EC 5.4.99.5). Catalysed by chorismate mutase: BZ13_1248; chorismate mutase: aroH (BZ13_1561); chorismate mutase / prephenate dehydrogenase: BZ13_1252.
2. Prephenate => Phenylpyruvate. Prephenate <=> Phenylpyruvate + H2O + CO2 (R01373, EC 4.2.1.51, 4.2.1.91). Catalysed by cyclohexadienyl dehydratase: BZ13_1391; prephenate dehydratase: BZ13_1945.
3. Phenylpyruvate <=> L-Phenylalanine. L-Phenylalanine + 2-Oxoglutarate <=> Phenylpyruvate + L-Glutamate (R00694, EC 2.6.1.1, 2.6.1.9). Catalysed by aspartate aminotransferase: BZ13_1155, BZ13_1628, BZ13_91; histidinol-phosphate aminotransferase: hisC (BZ13_39).

Tyrosine biosynthesis, chorismate => HPP => tyrosine (module M00025, partly present)
1. Chorismate <=> Prephenate. Reaction R01715 (BZ13_1248, aroH, BZ13_1252), as in step 1 of module M00024.
2. Prephenate <=> 3-(4-Hydroxyphenyl)pyruvate. Prephenate + NAD+ <=> 3-(4-Hydroxyphenyl)pyruvate + CO2 + NADH + H+ (R01728, EC 1.3.1.12). Catalysed by chorismate mutase / prephenate dehydrogenase: BZ13_1252.
3. 3-(4-Hydroxyphenyl)pyruvate <=> L-Tyrosine. L-Tyrosine + 2-Oxoglutarate <=> 3-(4-Hydroxyphenyl)pyruvate + L-Glutamate (R00734, EC 2.6.1.1, 2.6.1.9). Catalysed by aspartate aminotransferase: BZ13_1155, BZ13_1628, BZ13_91; histidinol-phosphate aminotransferase: hisC.

Further reactions
* L-Arogenate => L-Phenylalanine. L-Arogenate <=> L-Phenylalanine + H2O + CO2 (R00691, EC 4.2.1.51, 4.2.1.91). Catalysed by cyclohexadienyl dehydratase: BZ13_1391; prephenate dehydratase: BZ13_1945.
* Indoleglycerol phosphate <=> Indole. Indoleglycerol phosphate <=> Indole + D-Glyceraldehyde 3-phosphate (R02340, EC 4.2.1.20). Catalysed by tryptophan synthase alpha chain: trpA; tryptophan synthase beta chain: trpB.
* Indole => L-Tryptophan. L-Serine + Indole <=> L-Tryptophan + H2O (R00674, EC 4.2.1.20). Catalysed by tryptophan synthase alpha chain: trpA; tryptophan synthase beta chain: trpB.

Modules complete in this genome
* Shikimate pathway, phosphoenolpyruvate + erythrose-4P => chorismate (M00022)
* Tryptophan biosynthesis, chorismate => tryptophan (M00023)
